Glutathione metabolism in Methanoculleus marisnigri (strain ATCC 35101 / DSM 1498 / JR1)
Subsystem of Path2Models BMID000000141782, a genome-scale metabolic model of Methanoculleus marisnigri (strain ATCC 35101 / DSM 1498 / JR1). It holds 3 reactions and 2 genes.
The model assigns no subsystems; reactions are grouped by the KEGG pathway of their KEGG reaction, so a group may be only a fragment of its pathway. Arrows are two-way because the pipeline did not curate directions.

1. R04951, EC 3.4.11.1, 3.4.11.2, 3.4.11.23, 3.4.13.-
   H2O + R-S-Cysteinylglycine <-> S-alkyl-L-cysteine + glycine  (intracellular)
   Genes: MEMAR_RS10825 [Memar_2193]
   KEGG R04951

2. L-cysteinylglycine dipeptidase, EC 3.4.11.1, 3.4.11.2, 3.4.11.23, 3.4.13.-, 3.4.13.18, 3.4.13.3
   H2O + L-cysteinylglycine <-> glycine + L-cysteine zwitterion  (intracellular)
   Genes: MEMAR_RS10825 [Memar_2193]
   KEGG R00899

3. glutathione:NADP+ oxidoreductase, EC 1.6.4.2, 1.8.1.7
   H(+) + glutathione disulfide(2-) + NADPH <-> NADP(+) + 2 glutathione  (intracellular)
   Genes: MEMAR_RS01715 [Memar_0358]
   KEGG R00115